Metabolic pathways - Streptomyces sp. 769 (part 3 of 10)
KEGG pathway stre01100
Organism: Streptomyces sp. 769 (Prokaryotes > Bacteria > Actinomycetota > Streptomyces)
The steps and any description are KEGG's general ones. This genome's genes are matched to them by orthology.

Glyoxylate cycle (module M00012, complete in this genome)
5) Acetyl-CoA + Glyoxylate <=> (S)-Malate. (S)-Malate + CoA <=> Acetyl-CoA + H2O + Glyoxylate (R00472, EC 2.3.3.9). Catalysed by malate synthase: GZL_02604, GZL_08177. Alternatively: L-Malyl-CoA <=> Acetyl-CoA + Glyoxylate (R00473, EC 4.1.3.24). Catalysed by malyl-CoA/(S)-citramalyl-CoA lyase: GZL_04819. Then: L-Malyl-CoA + H2O <=> (S)-Malate + CoA (R10612). No gene is listed for this reaction.
6) (S)-Malate <=> Oxaloacetate. Reaction R00342 (GZL_03869), as in step 10 of module M00009.

UDP-MurNAc biosynthesis, Fru-6P => UDP-MurNAc (module M00995, complete in this genome)
1) D-Fructose 6-phosphate <=> D-Glucosamine 6-phosphate. L-Glutamine + D-Fructose 6-phosphate <=> L-Glutamate + D-Glucosamine 6-phosphate (R00768, EC 2.6.1.16). Catalysed by glutamine---fructose-6-phosphate transaminase (isomerizing): GZL_05108, GZL_05647.
2) D-Glucosamine 6-phosphate <=> alpha-D-Glucosamine 1-phosphate. alpha-D-Glucosamine 1-phosphate <=> D-Glucosamine 6-phosphate (R02060, EC 5.4.2.10). Catalysed by phosphoglucosamine mutase: GZL_05105.
3) alpha-D-Glucosamine 1-phosphate <=> N-Acetyl-alpha-D-glucosamine 1-phosphate. Acetyl-CoA + alpha-D-Glucosamine 1-phosphate <=> CoA + N-Acetyl-alpha-D-glucosamine 1-phosphate (R05332, EC 2.3.1.157). Catalysed by bifunctional UDP-N-acetylglucosamine pyrophosphorylase / glucosamine-1-phosphate N-acetyltransferase: GZL_05331.
4) N-Acetyl-alpha-D-glucosamine 1-phosphate <=> UDP-N-acetyl-alpha-D-glucosamine. UTP + N-Acetyl-alpha-D-glucosamine 1-phosphate <=> Diphosphate + UDP-N-acetyl-alpha-D-glucosamine (R00416, EC 2.7.7.23). Catalysed by bifunctional UDP-N-acetylglucosamine pyrophosphorylase / glucosamine-1-phosphate N-acetyltransferase: GZL_05331.
5) UDP-N-acetyl-alpha-D-glucosamine <=> UDP-N-acetyl-3-(1-carboxyvinyl)-D-glucosamine. Phosphoenolpyruvate + UDP-N-acetyl-alpha-D-glucosamine <=> UDP-N-acetyl-3-(1-carboxyvinyl)-D-glucosamine + Orthophosphate (R00660, EC 2.5.1.7). Catalysed by UDP-N-acetylglucosamine 1-carboxyvinyltransferase: GZL_02808, GZL_05510.
6) UDP-N-acetyl-3-(1-carboxyvinyl)-D-glucosamine <=> UDP-N-acetylmuramate. UDP-N-acetylmuramate + NAD+ <=> UDP-N-acetyl-3-(1-carboxyvinyl)-D-glucosamine + NADH + H+ (R03191, EC 1.3.1.98). Catalysed by UDP-N-acetylmuramate dehydrogenase: GZL_05053. Alternatively: UDP-N-acetylmuramate + NADP+ <=> UDP-N-acetyl-3-(1-carboxyvinyl)-D-glucosamine + NADPH + H+ (R03192, EC 1.3.1.98). Catalysed by UDP-N-acetylmuramate dehydrogenase: GZL_05053.

Ornithine biosynthesis, glutamate => ornithine (module M00028, complete in this genome)
1) L-Glutamate <=> N-Acetyl-L-glutamate. Acetyl-CoA + L-Glutamate <=> CoA + N-Acetyl-L-glutamate (R00259, EC 2.3.1.1). Catalysed by amino-acid N-acetyltransferase: GZL_04247; glutamate N-acetyltransferase / amino-acid N-acetyltransferase: GZL_02079, GZL_07119; N-acetylglutamate synthase: GZL_03574.
2) N-Acetyl-L-glutamate <=> N-Acetyl-L-glutamate 5-phosphate. ATP + N-Acetyl-L-glutamate <=> ADP + N-Acetyl-L-glutamate 5-phosphate (R02649, EC 2.7.2.8). Catalysed by acetylglutamate kinase: GZL_07120.
3) N-Acetyl-L-glutamate 5-phosphate <=> N-Acetyl-L-glutamate 5-semialdehyde. N-Acetyl-L-glutamate 5-semialdehyde + Orthophosphate + NADP+ <=> N-Acetyl-L-glutamate 5-phosphate + NADPH + H+ (R03443, EC 1.2.1.38). Catalysed by N-acetyl-gamma-glutamyl-phosphate reductase: GZL_07117.
4) N-Acetyl-L-glutamate 5-semialdehyde <=> N-Acetylornithine. N-Acetylornithine + 2-Oxoglutarate <=> N-Acetyl-L-glutamate 5-semialdehyde + L-Glutamate (R02283, EC 2.6.1.11). Catalysed by acetylornithine/N-succinyldiaminopimelate aminotransferase: GZL_07121, GZL_09032.
5) N-Acetylornithine <=> L-Ornithine. N-Acetylornithine + H2O <=> Acetate + L-Ornithine (R00669, EC 3.5.1.16). Catalysed by acetylornithine deacetylase: GZL_08197. Alternatively: N-Acetylornithine + L-Glutamate <=> L-Ornithine + N-Acetyl-L-glutamate (R02282, EC 2.3.1.35). Catalysed by glutamate N-acetyltransferase / amino-acid N-acetyltransferase: GZL_02079, GZL_07119.

NAD biosynthesis, aspartate => quinolinate => NAD (module M00115, complete in this genome)
1) L-Aspartate <=> Iminoaspartate. L-Aspartate + Oxygen <=> Iminoaspartate + Hydrogen peroxide (R00481, EC 1.4.3.16). Catalysed by L-aspartate oxidase: GZL_04253.
2) Iminoaspartate <=> Quinolinate. Quinolinate + 2 H2O + Orthophosphate <=> Iminoaspartate + Glycerone phosphate (R04292, EC 2.5.1.72). Catalysed by quinolinate synthase: GZL_06361.
3) Quinolinate <=> Nicotinate D-ribonucleotide. Nicotinate D-ribonucleotide + Diphosphate + CO2 <=> Quinolinate + 5-Phospho-alpha-D-ribose 1-diphosphate (R03348, EC 2.4.2.19). Catalysed by nicotinate-nucleotide pyrophosphorylase (carboxylating): GZL_04252.
4) Nicotinate D-ribonucleotide <=> Deamino-NAD+. ATP + Nicotinate D-ribonucleotide <=> Diphosphate + Deamino-NAD+ (R03005, EC 2.7.7.18). Catalysed by nicotinate-nucleotide adenylyltransferase: GZL_05823.
5) Deamino-NAD+ <=> NAD+. ATP + Deamino-NAD+ + Ammonia <=> AMP + Diphosphate + NAD+ (R00189, EC 6.3.1.5). Catalysed by NAD+ synthase: GZL_03292. Alternatively: ATP + Deamino-NAD+ + L-Glutamine + H2O <=> AMP + Diphosphate + NAD+ + L-Glutamate (R00257, EC 6.3.5.1). Catalysed by NAD+ synthase (glutamine-hydrolysing): GZL_06281.

Threonine biosynthesis, aspartate => homoserine => threonine (module M00018, complete in this genome)
1) L-Aspartate <=> 4-Phospho-L-aspartate. Reaction R00480 (GZL_00286, GZL_04394), as in step 1 of module M00016.
2) 4-Phospho-L-aspartate <=> L-Aspartate 4-semialdehyde. Reaction R02291 (GZL_00287, GZL_04393, GZL_05772), as in step 2 of module M00016.
3) L-Aspartate 4-semialdehyde <=> L-Homoserine. L-Homoserine + NAD+ <=> L-Aspartate 4-semialdehyde + NADH + H+ (R01773, EC 1.1.1.3). Catalysed by homoserine dehydrogenase: GZL_03392. Alternatively: L-Homoserine + NADP+ <=> L-Aspartate 4-semialdehyde + NADPH + H+ (R01775, EC 1.1.1.3). Catalysed by homoserine dehydrogenase: GZL_03392.
4) L-Homoserine <=> O-Phospho-L-homoserine. ATP + L-Homoserine <=> ADP + O-Phospho-L-homoserine (R01771, EC 2.7.1.39). Catalysed by homoserine kinase: GZL_03390.
5) O-Phospho-L-homoserine <=> L-Threonine. O-Phospho-L-homoserine + H2O <=> L-Threonine + Orthophosphate (R01466, EC 4.2.3.1). Catalysed by threonine synthase: GZL_03391, GZL_04045.

Purine degradation, xanthine => urea (module M00546, complete in this genome)
1) Xanthine <=> Urate. Xanthine + NAD+ + H2O <=> Urate + NADH + H+ (R02103, EC 1.17.1.4). Catalysed by xanthine dehydrogenase YagR molybdenum-binding subunit: GZL_02688, GZL_08524; xanthine dehydrogenase YagS FAD-binding subunit: GZL_02689, GZL_08525; xanthine dehydrogenase YagT iron-sulfur-binding subunit: GZL_02690, GZL_08526.
2) Urate <=> 5-Hydroxyisourate. Urate + Oxygen + H2O <=> 5-Hydroxyisourate + Hydrogen peroxide (R02106, EC 1.7.3.3). Catalysed by urate oxidase: GZL_02614.
3) 5-Hydroxyisourate <=> 5-Hydroxy-2-oxo-4-ureido-2,5-dihydro-1H-imidazole-5-carboxylate. 5-Hydroxyisourate + H2O <=> 5-Hydroxy-2-oxo-4-ureido-2,5-dihydro-1H-imidazole-5-carboxylate (R06601, EC 3.5.2.17). Catalysed by 5-hydroxyisourate hydrolase: GZL_02615.
4) 5-Hydroxy-2-oxo-4-ureido-2,5-dihydro-1H-imidazole-5-carboxylate <=> (S)-Allantoin. 5-Hydroxy-2-oxo-4-ureido-2,5-dihydro-1H-imidazole-5-carboxylate <=> (S)-Allantoin + CO2 (R06604, EC 4.1.1.97). Catalysed by 2-oxo-4-hydroxy-4-carboxy-5-ureidoimidazoline decarboxylase: GZL_02616.
5) (S)-Allantoin <=> Allantoate. (S)-Allantoin + H2O <=> Allantoate (R02425, EC 3.5.2.5). Catalysed by allantoinase: GZL_02595.
6) Allantoate <=> Urea. Allantoate + H2O <=> (S)-Ureidoglycolate + Urea (R02422, EC 3.5.3.4). Catalysed by allantoicase: GZL_02594, GZL_05769.

Pyrimidine deoxyribonucleotide biosynthesis, UDP => dTTP (module M00938, complete in this genome)
1) UDP <=> dUDP. Reaction R02018 (GZL_01367, GZL_02953, GZL_03480, GZL_03481), as in step 7 of module M00053.
2) dUDP <=> dUTP. Reaction R02331 (GZL_04414, GZL_05800), as in step 8 of module M00053.
3) dUTP <=> dUMP. dUTP + H2O <=> dUMP + Diphosphate (R02100, EC 3.6.1.23). Catalysed by dUTP diphosphatase: GZL_02862.
4) dUMP <=> dTMP. 5,10-Methylenetetrahydrofolate + dUMP + NADPH + H+ <=> Tetrahydrofolate + dTMP + NADP+ (R06613, EC 2.1.1.148). Catalysed by thymidylate synthase (FAD): GZL_03016.
5) dTMP <=> dTDP. ATP + dTMP <=> ADP + dTDP (R02094, EC 2.7.4.9). Catalysed by dTMP kinase: GZL_04340.
6) dTDP <=> dTTP. ATP + dTDP <=> ADP + dTTP (R02093, EC 2.7.4.6). Catalysed by nucleoside-diphosphate kinase: GZL_04414, GZL_05800.

Adenine ribonucleotide degradation, AMP => Urate (module M00958, complete in this genome)
1) AMP <=> IMP. Reaction R00181. No gene is listed for this step.
2) IMP <=> Inosine. IMP + H2O <=> Inosine + Orthophosphate (R01126, EC 3.1.3.5). Catalysed by 5'-nucleotidase: GZL_04119, GZL_07131; 5'-nucleotidase: GZL_05601.
3) From the substrate of step 1: AMP <=> Adenosine. AMP + H2O <=> Adenosine + Orthophosphate (R00183, EC 3.1.3.5). Catalysed by 5'-nucleotidase: GZL_04119, GZL_07131; 5'-nucleotidase: GZL_05601.
4) Adenosine <=> Inosine. Adenosine + H2O <=> Inosine + Ammonia (R01560, EC 3.5.4.4). Catalysed by adenosine deaminase: GZL_01802, GZL_03780, GZL_05054, GZL_07832; purine-nucleoside/S-methyl-5'-thioadenosine phosphorylase / adenosine deaminase: GZL_06439.
5) Inosine <=> Hypoxanthine. Inosine + Orthophosphate <=> Hypoxanthine + alpha-D-Ribose 1-phosphate (R01863, EC 2.4.2.1). Catalysed by purine-nucleoside phosphorylase: GZL_03762; purine-nucleoside/S-methyl-5'-thioadenosine phosphorylase / adenosine deaminase: GZL_06439.
6) Hypoxanthine <=> Xanthine. Hypoxanthine + NAD+ + H2O <=> Xanthine + NADH + H+ (R01768, EC 1.17.1.4). Catalysed by xanthine dehydrogenase YagR molybdenum-binding subunit: GZL_02688, GZL_08524; xanthine dehydrogenase YagS FAD-binding subunit: GZL_02689, GZL_08525; xanthine dehydrogenase YagT iron-sulfur-binding subunit: GZL_02690, GZL_08526.
7) Xanthine <=> Urate. Reaction R02103 (GZL_02688, GZL_08524, GZL_02689, GZL_08525, GZL_02690, GZL_08526), as in step 1 of module M00546.

Menaquinone biosynthesis, futalosine pathway (module M00930, complete in this genome)
1) Chorismate <=> 3-[(1-Carboxyvinyl)oxy]benzoate. Chorismate <=> 3-[(1-Carboxyvinyl)oxy]benzoate + H2O (R10666, EC 4.2.1.151). Catalysed by chorismate dehydratase: GZL_04989.
2) 3-[(1-Carboxyvinyl)oxy]benzoate <=> 6-Amino-6-deoxyfutalosine. S-Adenosyl-L-methionine + 3-[(1-Carboxyvinyl)oxy]benzoate + H2O <=> 6-Amino-6-deoxyfutalosine + L-Methionine + HCO3- (R10667, EC 2.5.1.120). Catalysed by aminodeoxyfutalosine synthase: GZL_04979.
3) 6-Amino-6-deoxyfutalosine <=> Futalosine. 6-Amino-6-deoxyfutalosine + H2O <=> Futalosine + Ammonia (R10695, EC 3.5.4.40). Catalysed by aminodeoxyfutalosine deaminase: GZL_03098.
4) Futalosine <=> Dehypoxanthine futalosine. Futalosine + H2O <=> Dehypoxanthine futalosine + Hypoxanthine (R08587, EC 3.2.2.26). Catalysed by futalosine hydrolase: GZL_04008.
5) Dehypoxanthine futalosine <=> Cyclic dehypoxanthine futalosine. Dehypoxanthine futalosine + S-Adenosyl-L-methionine <=> Cyclic dehypoxanthine futalosine + 5'-Deoxyadenosine + L-Methionine (R08588, EC 1.21.98.1). Catalysed by cyclic dehypoxanthinyl futalosine synthase: GZL_04992.
6) Cyclic dehypoxanthine futalosine <=> 1,4-Dihydroxy-6-naphthoate. Cyclic dehypoxanthine futalosine <=> 1,4-Dihydroxy-6-naphthoate + Glycerone (R08589, EC 4.1.99.29). Catalysed by 5,8-dihydroxy-2-naphthoate synthase: GZL_04009.

Ornithine-ammonia cycle (module M00978, complete in this genome)
1) Ammonia <=> L-Glutamine. ATP + L-Glutamate + Ammonia <=> ADP + Orthophosphate + L-Glutamine (R00253, EC 6.3.1.2). Catalysed by glutamine synthetase: GZL_01941, GZL_02382, GZL_06287, GZL_06316, GZL_06322, GZL_07066.
2) L-Glutamine <=> Carbamoyl phosphate. 2 ATP + L-Glutamine + HCO3- + H2O <=> 2 ADP + Orthophosphate + L-Glutamate + Carbamoyl phosphate (R00575, EC 6.3.5.5). Catalysed by carbamoyl-phosphate synthase large subunit: GZL_01757, GZL_07216; carbamoyl-phosphate synthase small subunit: GZL_07215.
3) Carbamoyl phosphate <=> L-Citrulline. Carbamoyl phosphate + L-Ornithine <=> Orthophosphate + L-Citrulline (R01398, EC 2.1.3.3). Catalysed by ornithine carbamoyltransferase: GZL_02820, GZL_08721.
4) L-Citrulline <=> N-(L-Arginino)succinate. ATP + L-Citrulline + L-Aspartate <=> AMP + Diphosphate + N-(L-Arginino)succinate (R01954, EC 6.3.4.5). Catalysed by argininosuccinate synthase: GZL_02103, GZL_07127.
5) N-(L-Arginino)succinate <=> L-Arginine. N-(L-Arginino)succinate <=> Fumarate + L-Arginine (R01086, EC 4.3.2.1). Catalysed by argininosuccinate lyase: GZL_07128.
6) L-Arginine <=> CO2 + Ammonia. L-Arginine + 2 H2O <=> L-Ornithine + CO2 + 2 Ammonia (R13308, EC 3.5.3.27). Catalysed by arginine dihydrolase: GZL_02916, GZL_04455.

Guanine ribonucleotide biosynthesis, IMP => GDP,GTP (module M00050, complete in this genome)
1) IMP <=> Xanthosine 5'-phosphate. IMP + NAD+ + H2O <=> Xanthosine 5'-phosphate + NADH + H+ (R01130, EC 1.1.1.205). Catalysed by IMP dehydrogenase: GZL_05133, GZL_05134.
2) Xanthosine 5'-phosphate <=> GMP. ATP + Xanthosine 5'-phosphate + Ammonia <=> AMP + Diphosphate + GMP (R01230, EC 6.3.5.2). Catalysed by GMP synthase (glutamine-hydrolysing): GZL_03930, GZL_08868. Alternatively: ATP + Xanthosine 5'-phosphate + L-Glutamine + H2O <=> AMP + Diphosphate + GMP + L-Glutamate (R01231, EC 6.3.5.2). Catalysed by GMP synthase (glutamine-hydrolysing): GZL_03930, GZL_08868.
3) GMP <=> GDP. ATP + GMP <=> ADP + GDP (R00332, EC 2.7.4.8). Catalysed by guanylate kinase: GZL_07220.
4) GDP <=> GTP. ATP + GDP <=> ADP + GTP (R00330, EC 2.7.4.6). Catalysed by nucleoside-diphosphate kinase: GZL_04414, GZL_05800.

Pyrimidine ribonucleotide biosynthesis, UMP => UDP/UTP,CDP/CTP (module M00052, complete in this genome)
1) UMP <=> UDP. ATP + UMP <=> ADP + UDP (R00158, EC 2.7.4.22). Catalysed by uridylate kinase: GZL_03123.
2) UDP <=> UTP. ATP + UDP <=> ADP + UTP (R00156, EC 2.7.4.6). Catalysed by nucleoside-diphosphate kinase: GZL_04414, GZL_05800.
3) UTP <=> CTP. ATP + UTP + Ammonia <=> ADP + Orthophosphate + CTP (R00571, EC 6.3.4.2). Catalysed by CTP synthase: GZL_06745. Alternatively: ATP + UTP + L-Glutamine + H2O <=> ADP + Orthophosphate + CTP + L-Glutamate (R00573, EC 6.3.4.2). Catalysed by CTP synthase: GZL_06745.
4) CTP <=> CDP. ATP + CDP <=> ADP + CTP (R00570, EC 2.7.4.6). Catalysed by nucleoside-diphosphate kinase: GZL_04414, GZL_05800.

Ectoine biosynthesis, aspartate => ectoine (module M00033, complete in this genome)
1) L-Aspartate <=> 4-Phospho-L-aspartate. Reaction R00480 (GZL_00286, GZL_04394), as in step 1 of module M00016.
2) 4-Phospho-L-aspartate <=> L-Aspartate 4-semialdehyde. Reaction R02291 (GZL_00287, GZL_04393, GZL_05772), as in step 2 of module M00016.
3) L-Aspartate 4-semialdehyde <=> L-2,4-Diaminobutanoate. L-Glutamate + L-Aspartate 4-semialdehyde <=> 2-Oxoglutarate + L-2,4-Diaminobutanoate (R06977, EC 2.6.1.76). Catalysed by diaminobutyrate-2-oxoglutarate transaminase: GZL_02960, GZL_06639.
4) L-2,4-Diaminobutanoate <=> N(gamma)-Acetyldiaminobutyrate. L-2,4-Diaminobutanoate + Acetyl-CoA <=> N(gamma)-Acetyldiaminobutyrate + CoA (R06978, EC 2.3.1.178). Catalysed by L-2,4-diaminobutyric acid acetyltransferase: GZL_06640.
5) N(gamma)-Acetyldiaminobutyrate <=> Ectoine. N(gamma)-Acetyldiaminobutyrate <=> H2O + Ectoine (R06979, EC 4.2.1.108). Catalysed by L-ectoine synthase: GZL_06638.

Coenzyme A biosynthesis, pantothenate => CoA (module M00120, complete in this genome)
1) Pantothenate <=> D-4'-Phosphopantothenate. ATP + Pantothenate <=> ADP + D-4'-Phosphopantothenate (R03018, EC 2.7.1.33). Catalysed by type I pantothenate kinase: GZL_05106; type III pantothenate kinase: GZL_04251.
2) D-4'-Phosphopantothenate <=> (R)-4'-Phosphopantothenoyl-L-cysteine. CTP + D-4'-Phosphopantothenate + L-Cysteine <=> CMP + Diphosphate + (R)-4'-Phosphopantothenoyl-L-cysteine (R04231, EC 6.3.2.5). Catalysed by phosphopantothenoylcysteine decarboxylase / phosphopantothenate---cysteine ligase: GZL_07222.
3) (R)-4'-Phosphopantothenoyl-L-cysteine <=> Pantetheine 4'-phosphate. (R)-4'-Phosphopantothenoyl-L-cysteine <=> Pantetheine 4'-phosphate + CO2 (R03269, EC 4.1.1.36). Catalysed by phosphopantothenoylcysteine decarboxylase / phosphopantothenate---cysteine ligase: GZL_07222.
4) Pantetheine 4'-phosphate <=> Dephospho-CoA. ATP + Pantetheine 4'-phosphate <=> Diphosphate + Dephospho-CoA (R03035, EC 2.7.7.3). Catalysed by pantetheine-phosphate adenylyltransferase: GZL_03168.
5) Dephospho-CoA <=> CoA. ATP + Dephospho-CoA <=> ADP + CoA (R00130, EC 2.7.1.24). Catalysed by dephospho-CoA kinase: GZL_06546.

Biotin biosynthesis, pimeloyl-ACP/CoA => biotin (module M00123, complete in this genome)
1) Pimeloyl-[acyl-carrier protein] <=> 8-Amino-7-oxononanoate. Pimeloyl-[acyl-carrier protein] + L-Alanine <=> 8-Amino-7-oxononanoate + Acyl-carrier protein + CO2 (R10124, EC 2.3.1.47). Catalysed by 8-amino-7-oxononanoate synthase: GZL_00531, GZL_01340.
2) New starting compound: Pimeloyl-CoA <=> 8-Amino-7-oxononanoate. Pimeloyl-CoA + L-Alanine <=> 8-Amino-7-oxononanoate + CoA + CO2 (R03210, EC 2.3.1.47). Catalysed by 8-amino-7-oxononanoate synthase: GZL_00531, GZL_01340.
3) 8-Amino-7-oxononanoate <=> 7,8-Diaminononanoate. S-Adenosyl-L-methionine + 8-Amino-7-oxononanoate <=> S-Adenosyl-4-methylthio-2-oxobutanoate + 7,8-Diaminononanoate (R03231, EC 2.6.1.62). Catalysed by adenosylmethionine---8-amino-7-oxononanoate aminotransferase: GZL_01342.
4) 7,8-Diaminononanoate <=> Dethiobiotin. ATP + 7,8-Diaminononanoate + CO2 <=> ADP + Orthophosphate + Dethiobiotin (R03182, EC 6.3.3.3). Catalysed by dethiobiotin synthetase: GZL_01343.
5) Dethiobiotin <=> Biotin. Dethiobiotin + Sulfur donor + 2 S-Adenosyl-L-methionine + 2 e- + 2 H+ <=> Biotin + 2 L-Methionine + 2 5'-Deoxyadenosine (R01078, EC 2.8.1.6). Catalysed by biotin synthase: GZL_01341.

Assimilatory sulfate reduction, sulfate => H2S (module M00176, complete in this genome)
1) Sulfate <=> Adenylyl sulfate. ATP + Sulfate <=> Diphosphate + Adenylyl sulfate (R00529, EC 2.7.7.4). Catalysed by sulfate adenylyltransferase subunit 1: GZL_02715; sulfate adenylyltransferase subunit 2: GZL_02714.
2) Adenylyl sulfate <=> 3'-Phosphoadenylyl sulfate. ATP + Adenylyl sulfate <=> ADP + 3'-Phosphoadenylyl sulfate (R00509, EC 2.7.1.25). Catalysed by adenylylsulfate kinase: GZL_02713.
3) 3'-Phosphoadenylyl sulfate <=> Sulfite. Thioredoxin + 3'-Phosphoadenylyl sulfate <=> Thioredoxin disulfide + Sulfite + Adenosine 3',5'-bisphosphate (R02021, EC 1.8.4.8). Catalysed by phosphoadenosine phosphosulfate reductase: GZL_02712.
4) Sulfite <=> Hydrogen sulfide. Hydrogen sulfide + 3 NADP+ + 3 H2O <=> Sulfite + 3 NADPH + 3 H+ (R00858, EC 1.8.1.2). Catalysed by sulfite reductase (NADPH) flavoprotein alpha-component: GZL_00618. Alternatively: Hydrogen sulfide + 6 Oxidized ferredoxin + 3 H2O <=> Sulfite + 6 Reduced ferredoxin + 6 H+ (R00859, EC 1.8.7.1). Catalysed by sulfite reductase (ferredoxin): GZL_02710.

Betaine biosynthesis, choline => betaine (module M00555, complete in this genome)
1) Choline <=> Betaine aldehyde. Choline + Acceptor <=> Betaine aldehyde + Reduced acceptor (R01025, EC 1.1.99.1). Catalysed by choline dehydrogenase: GZL_08067. Alternatively: Choline + Oxygen <=> Betaine aldehyde + Hydrogen peroxide (R01022, EC 1.1.3.17). Catalysed by choline oxidase: GZL_02072.
2) Betaine aldehyde <=> Betaine. Betaine aldehyde + NAD+ + H2O <=> Betaine + NADH + 2 H+ (R02565, EC 1.2.1.8). Catalysed by betaine-aldehyde dehydrogenase: GZL_02070, GZL_03096, GZL_03101, GZL_03862. Alternatively: Betaine aldehyde + NADP+ + H2O <=> Betaine + NADPH + 2 H+ (R02566, EC 1.2.1.8). Catalysed by betaine-aldehyde dehydrogenase: GZL_02070, GZL_03096, GZL_03101, GZL_03862. Alternatively: Betaine aldehyde + Oxygen + H2O <=> Betaine + Hydrogen peroxide (R08211, EC 1.1.3.17). Catalysed by choline oxidase: GZL_02072.

GDP-D-Rha4N biosynthesis, Fru-6P => GDP-D-Rha4N (module M01006, complete in this genome)
1) D-Fructose 6-phosphate <=> D-Mannose 6-phosphate. D-Mannose 6-phosphate <=> D-Fructose 6-phosphate (R00772, EC 5.3.1.8). Catalysed by mannose-6-phosphate isomerase: GZL_05436.
2) D-Mannose 6-phosphate <=> D-Mannose 1-phosphate (R01818, EC 5.4.2.8). Catalysed by phosphomannomutase: GZL_03764, GZL_05433; mannose-1-phosphate guanylyltransferase / phosphomannomutase: GZL_07474.
3) D-Mannose 1-phosphate <=> GDP-mannose. GTP + D-Mannose 1-phosphate <=> Diphosphate + GDP-mannose (R00885, EC 2.7.7.13). Catalysed by mannose-1-phosphate guanylyltransferase: GZL_05422; mannose-1-phosphate guanylyltransferase / phosphomannomutase: GZL_07474.
4) GDP-mannose <=> GDP-4-dehydro-6-deoxy-D-mannose. GDP-mannose <=> GDP-4-dehydro-6-deoxy-D-mannose + H2O (R00888, EC 4.2.1.47). Catalysed by GDPmannose 4,6-dehydratase: GZL_00802, GZL_09201.
5) GDP-4-dehydro-6-deoxy-D-mannose <=> GDP-4-amino-4,6-dideoxy-alpha-D-mannose. GDP-4-amino-4,6-dideoxy-alpha-D-mannose + 2-Oxoglutarate <=> GDP-4-dehydro-6-deoxy-D-mannose + L-Glutamate (R10460, EC 2.6.1.102). Catalysed by perosamine synthetase: GZL_00795, GZL_09215, GZL_p00136, GZL_p00204.

GABA (gamma-Aminobutyrate) shunt (module M00027, complete in this genome)
1) L-Glutamate <=> 4-Aminobutanoate. L-Glutamate <=> 4-Aminobutanoate + CO2 (R00261, EC 4.1.1.15). Catalysed by glutamate decarboxylase: GZL_04298, GZL_07782.
2) 4-Aminobutanoate <=> Succinate semialdehyde. 4-Aminobutanoate + 2-Oxoglutarate <=> Succinate semialdehyde + L-Glutamate (R01648, EC 2.6.1.19). Catalysed by 4-aminobutyrate aminotransferase: GZL_02551; 4-aminobutyrate aminotransferase / (S)-3-amino-2-methylpropionate transaminase / 5-aminovalerate transaminase: GZL_03087.
3) Succinate semialdehyde <=> Succinate. Succinate semialdehyde + NAD+ + H2O <=> Succinate + NADH + H+ (R00713, EC 1.2.1.16). Catalysed by succinate-semialdehyde dehydrogenase / glutarate-semialdehyde dehydrogenase: GZL_01937, GZL_03934. Alternatively: Succinate semialdehyde + NADP+ + H2O <=> Succinate + NADPH + H+ (R00714, EC 1.2.1.16, 1.2.1.79). Catalysed by succinate-semialdehyde dehydrogenase / glutarate-semialdehyde dehydrogenase: GZL_01937, GZL_03934.

Methionine degradation (module M00035, complete in this genome)
1) L-Methionine <=> S-Adenosyl-L-methionine. Orthophosphate + Diphosphate + S-Adenosyl-L-methionine <=> ATP + L-Methionine + H2O (R00177, EC 2.5.1.6). Catalysed by S-adenosylmethionine synthetase: GZL_07223.
2) S-Adenosyl-L-methionine <=> S-Adenosyl-L-homocysteine. S-Adenosyl-L-methionine + DNA cytosine <=> S-Adenosyl-L-homocysteine + 5-Methylcytosine in DNA (R04858, EC 2.1.1.37). Catalysed by DNA (cytosine-5)-methyltransferase 1: GZL_02500.
3) S-Adenosyl-L-homocysteine <=> L-Homocysteine. S-Adenosyl-L-homocysteine + H2O <=> Adenosine + L-Homocysteine (R00192, EC 3.13.2.1). Catalysed by adenosylhomocysteinase: GZL_04896, GZL_05438.
4) L-Serine + L-Homocysteine <=> L-Cystathionine. L-Serine + L-Homocysteine <=> L-Cystathionine + H2O (R01290, EC 4.2.1.22). Catalysed by cystathionine beta-synthase: GZL_01722, GZL_05378, GZL_09233.

Adenine ribonucleotide biosynthesis, IMP => ADP,ATP (module M00049, complete in this genome)
1) IMP <=> N6-(1,2-Dicarboxyethyl)-AMP. GTP + IMP + L-Aspartate <=> GDP + Orthophosphate + N6-(1,2-Dicarboxyethyl)-AMP (R01135, EC 6.3.4.4). Catalysed by adenylosuccinate synthase: GZL_04856.
2) N6-(1,2-Dicarboxyethyl)-AMP <=> AMP. N6-(1,2-Dicarboxyethyl)-AMP <=> Fumarate + AMP (R01083, EC 4.3.2.2). Catalysed by adenylosuccinate lyase: GZL_01443.
3) AMP <=> ADP. ATP + AMP <=> 2 ADP (R00127, EC 2.7.4.3). Catalysed by adenylate kinase: GZL_05092.
4) ADP <=> ATP. ATP + NDP <=> ADP + Nucleoside triphosphate (R00331, EC 2.7.4.6). Catalysed by nucleoside-diphosphate kinase: GZL_04414, GZL_05800.

Glycine cleavage system (module M00621, complete in this genome)
1) Glycine + Lipoylprotein <=> [Protein]-S8-aminomethyldihydrolipoyllysine + CO2 (R03425, EC 1.4.4.2). Catalysed by glycine cleavage system P protein (glycine dehydrogenase): GZL_07484.
2) [Protein]-S8-aminomethyldihydrolipoyllysine + Tetrahydrofolate <=> Dihydrolipoylprotein + 5,10-Methylenetetrahydrofolate + Ammonia (R04125, EC 2.1.2.10). Catalysed by glycine cleavage system T protein (aminomethyltransferase): GZL_03278.
3) Dihydrolipoylprotein <=> Lipoylprotein. Dihydrolipoylprotein + NAD+ <=> Lipoylprotein + NADH + H+ (R03815, EC 1.8.1.4). Catalysed by dihydrolipoyl dehydrogenase: GZL_02733, GZL_06340, GZL_08404.
4) From the substrate of step 2: Glycine + Tetrahydrofolate <=> Ammonia + 5,10-Methylenetetrahydrofolate. Glycine + Tetrahydrofolate + NAD+ <=> 5,10-Methylenetetrahydrofolate + Ammonia + CO2 + NADH + H+ (R01221, EC 1.4.1.27). Catalysed by glycine cleavage system P protein (glycine dehydrogenase): GZL_07484; dihydrolipoyl dehydrogenase: GZL_02733, GZL_06340, GZL_08404; glycine cleavage system T protein (aminomethyltransferase): GZL_03278; glycine cleavage system H protein: GZL_03279.

Galactose degradation, Leloir pathway, galactose => alpha-D-glucose-1P (module M00632, complete in this genome)
1) D-Galactose <=> alpha-D-Galactose (R10619, EC 5.1.3.3). Catalysed by aldose 1-epimerase: GZL_04842.
2) alpha-D-Galactose <=> alpha-D-Galactose 1-phosphate. ATP + alpha-D-Galactose <=> ADP + alpha-D-Galactose 1-phosphate (R01092, EC 2.7.1.6). Catalysed by galactokinase: GZL_00890, GZL_05319.
3) alpha-D-Galactose 1-phosphate + UDP-glucose <=> UDP-alpha-D-galactose + D-Glucose 1-phosphate. UDP-glucose + alpha-D-Galactose 1-phosphate <=> D-Glucose 1-phosphate + UDP-alpha-D-galactose (R00955, EC 2.7.7.12). Catalysed by UDPglucose--hexose-1-phosphate uridylyltransferase: GZL_05317.
4) UDP-alpha-D-galactose <=> UDP-glucose. UDP-glucose <=> UDP-alpha-D-galactose (R00291, EC 5.1.3.2). Catalysed by UDP-glucose 4-epimerase: GZL_04924, GZL_05318, GZL_05478.

Leucine biosynthesis, 2-oxoisovalerate => 2-oxoisocaproate (module M00432, complete in this genome)
1) 3-Methyl-2-oxobutanoic acid + Acetyl-CoA <=> alpha-Isopropylmalate. alpha-Isopropylmalate + CoA <=> Acetyl-CoA + 3-Methyl-2-oxobutanoic acid + H2O (R01213, EC 2.3.3.13). Catalysed by 2-isopropylmalate synthase: GZL_01276, GZL_02915, GZL_03206, GZL_05875, GZL_07288.
2) alpha-Isopropylmalate => (2R,3S)-3-Isopropylmalate. alpha-Isopropylmalate <=> 2-Isopropylmaleate + H2O (R03968, EC 4.2.1.33). Catalysed by 3-isopropylmalate/(R)-2-methylmalate dehydratase large subunit: GZL_02906, GZL_03186; 3-isopropylmalate/(R)-2-methylmalate dehydratase small subunit: GZL_02905, GZL_03185. Then: (2R,3S)-3-Isopropylmalate <=> 2-Isopropylmaleate + H2O (R04001, EC 4.2.1.33). Catalysed by 3-isopropylmalate/(R)-2-methylmalate dehydratase large subunit: GZL_02906, GZL_03186; 3-isopropylmalate/(R)-2-methylmalate dehydratase small subunit: GZL_02905, GZL_03185.
3) (2R,3S)-3-Isopropylmalate <=> 4-Methyl-2-oxopentanoate. (2R,3S)-3-Isopropylmalate + NAD+ <=> (2S)-2-Isopropyl-3-oxosuccinate + NADH + H+ (R04426, EC 1.1.1.85). Catalysed by 3-isopropylmalate dehydrogenase: GZL_03214. Then: 4-Methyl-2-oxopentanoate + CO2 <=> (2S)-2-Isopropyl-3-oxosuccinate (R01652). Non-enzymatic.

dTDP-L-Rha biosynthesis, Glc-1P => dTDP-L-Rha (module M00793, complete in this genome)
1) D-Glucose 1-phosphate <=> dTDP-glucose. dTTP + D-Glucose 1-phosphate <=> Diphosphate + dTDP-glucose (R02328, EC 2.7.7.24). Catalysed by glucose-1-phosphate thymidylyltransferase: GZL_01621, GZL_03719.
2) dTDP-glucose <=> dTDP-4-oxo-6-deoxy-D-glucose. dTDP-glucose <=> dTDP-4-oxo-6-deoxy-D-glucose + H2O (R06513, EC 4.2.1.46). Catalysed by dTDP-glucose 4,6-dehydratase: GZL_01622, GZL_03718, GZL_p00044.
3) dTDP-4-oxo-6-deoxy-D-glucose <=> dTDP-4-dehydro-beta-L-rhamnose (R06514, EC 5.1.3.13). Catalysed by dTDP-4-dehydrorhamnose 3,5-epimerase: GZL_08273.
4) dTDP-4-dehydro-beta-L-rhamnose <=> dTDP-L-rhamnose. dTDP-L-rhamnose + NADP+ <=> dTDP-4-dehydro-beta-L-rhamnose + NADPH + H+ (R02777, EC 1.1.1.133). Catalysed by dTDP-4-dehydrorhamnose reductase: GZL_02112.

Lipoic acid biosynthesis, plants and bacteria, octanoyl-ACP => dihydrolipoyl-E2/H (module M00881, complete in this genome)
1) Octanoyl-[acp] <=> [Lipoyl-carrier protein E2]-N6-octanoyl-L-lysine. Octanoyl-[acp] + Lipoyl-carrier protein E2 <=> [Lipoyl-carrier protein E2]-N6-octanoyl-L-lysine + Acyl-carrier protein (R12427, EC 2.3.1.181). Catalysed by lipoyl(octanoyl) transferase: GZL_06329.
2) [Lipoyl-carrier protein E2]-N6-octanoyl-L-lysine <=> Enzyme N6-(dihydrolipoyl)lysine. [Lipoyl-carrier protein E2]-N6-octanoyl-L-lysine + [Fe-S] cluster scaffold protein carrying a [4Fe-4S]2+ cluster + 2 S-Adenosyl-L-methionine + 2 Reduced [2Fe-2S] ferredoxin + 8 H+ <=> Enzyme N6-(dihydrolipoyl)lysine + [Fe-S] cluster scaffold protein + 2 Hydrogen sulfide + 4 Fe2+ + 2 L-Methionine + 2 5'-Deoxyadenosine + 2 Oxidized [2Fe-2S] ferredoxin (R12423, EC 2.8.1.8). Catalysed by lipoyl synthase: GZL_06328.
3) From the substrate of step 1: Octanoyl-[acp] <=> [Glycine cleavage system H]-N6-octanoyl-L-lysine. Octanoyl-[acp] + Glycine cleavage system H <=> [Glycine cleavage system H]-N6-octanoyl-L-lysine + Acyl-carrier protein (R12428, EC 2.3.1.181). Catalysed by lipoyl(octanoyl) transferase: GZL_06329.
4) [Glycine cleavage system H]-N6-octanoyl-L-lysine <=> Dihydrolipoylprotein. [Glycine cleavage system H]-N6-octanoyl-L-lysine + [Fe-S] cluster scaffold protein carrying a [4Fe-4S]2+ cluster + 2 S-Adenosyl-L-methionine + 2 Reduced [2Fe-2S] ferredoxin + 8 H+ <=> Dihydrolipoylprotein + [Fe-S] cluster scaffold protein + 2 Hydrogen sulfide + 4 Fe2+ + 2 L-Methionine + 2 5'-Deoxyadenosine + 2 Oxidized [2Fe-2S] ferredoxin (R12424, EC 2.8.1.8). Catalysed by lipoyl synthase: GZL_06328.

Proline metabolism (module M00972, complete in this genome)
1) L-Ornithine <=> L-Glutamate 5-semialdehyde. L-Ornithine + 2-Oxoglutarate <=> L-Glutamate 5-semialdehyde + L-Glutamate (R00667, EC 2.6.1.13). Catalysed by ornithine--oxo-acid transaminase: GZL_01979, GZL_03836, GZL_04456.
2) L-Glutamate 5-semialdehyde <=> (S)-1-Pyrroline-5-carboxylate. L-Glutamate 5-semialdehyde <=> (S)-1-Pyrroline-5-carboxylate + H2O (R03314). Non-enzymatic.
3) (S)-1-Pyrroline-5-carboxylate <=> L-Proline. L-Proline + NAD+ <=> (S)-1-Pyrroline-5-carboxylate + NADH + H+ (R01248, EC 1.5.1.2). Catalysed by pyrroline-5-carboxylate reductase: GZL_04204, GZL_08439. Alternatively: L-Proline + NADP+ <=> (S)-1-Pyrroline-5-carboxylate + NADPH + H+ (R01251, EC 1.5.1.2). Catalysed by pyrroline-5-carboxylate reductase: GZL_04204, GZL_08439.
4) L-Proline <=> (S)-1-Pyrroline-5-carboxylate. L-Proline + Quinone <=> (S)-1-Pyrroline-5-carboxylate + Hydroquinone (R01253, EC 1.5.5.2). Catalysed by proline dehydrogenase: GZL_03219.

Serine biosynthesis, glycerate-3P => serine (module M00020, complete in this genome)
1) 3-Phospho-D-glycerate <=> 3-Phosphonooxypyruvate. 3-Phospho-D-glycerate + NAD+ <=> 3-Phosphonooxypyruvate + NADH + H+ (R01513, EC 1.1.1.95). Catalysed by D-3-phosphoglycerate dehydrogenase / 2-oxoglutarate reductase: GZL_01852, GZL_03226.
